SRR9220478.asm1 (Gibbons-Lab/2021_microbiome_course_data): Vitamins and Cofactor Biosynthesis
Organism: an organism or community that the file does not name
5 reactions and 2 genes.
The model file names no subsystems; reactions are grouped by the subsystem or pathway that their identifiers have in BiGG, VMH, KEGG or MetaCyc, so a group may be only a fragment of its pathway.

1. Adenosylcobinamide-phosphate synthase (ADCPS1), EC 6.3.1.10
   Adenosyl-cobyric acid + 1-Aminopropan-2-ol + ATP => Adenosyl cobinamide + ADP + H+ + Phosphate  (cytosol)

2. Hydroxymethylpyrimidine kinase (CTP) (HMPK2)
   4-Amino-5-hydroxymethyl-2-methylpyrimidine + CTP => 4-Amino-2-methyl-5-phosphomethylpyrimidine + CDP + H+  (cytosol)
   Genes: k141_41_8

3. Hydroxymethylpyrimidine kinase (UTP) (HMPK3)
   4-Amino-5-hydroxymethyl-2-methylpyrimidine + UTP => 4-Amino-2-methyl-5-phosphomethylpyrimidine + H+ + UDP  (cytosol)
   Genes: k141_41_8

4. Hydroxymethylpyrimidine kinase (GTP) (HMPK4)
   4-Amino-5-hydroxymethyl-2-methylpyrimidine + GTP => 4-Amino-2-methyl-5-phosphomethylpyrimidine + GDP + H+  (cytosol)
   Genes: k141_41_8

5. Phosphopantothenate-cysteine ligase (PPNCL), EC 6.3.2.5
   D-4'-Phosphopantothenate + CTP + L-Cysteine => N-((R)-4-Phosphopantothenoyl)-L-cysteine + CDP + H+ + Phosphate  (cytosol)
   Genes: k141_6_22